ecModel_batch (SysBioChalmers/EnzymeConstrained_humanModels): Beta oxidation of even-chain fatty acids (peroxisomal)
Organism: Homo sapiens
61 reactions and 8 genes.

reaction | equation | compartment | EC | gene rule | PMID
HMR_3053: HMR 3053 | 12,15,18,21-tetracosatetraenoyl-CoA + 11 CoA + 11 H2O + 11 NAD+ + 7 O2 => 12 acetyl-CoA + 11 H+ + 7 H2O2 + 11 NADH | peroxisome | - | - | -
arm_HMR_3057: (arm) | hexacosanoyl-CoA + O2 => pmet_HMR_3057 | peroxisome | - | ACOX3 or ACOX1 | -
HMR_3057No1: (No1) | 12.8601 prot_O15254 [extracellular] + pmet_HMR_3057 [peroxisome] => (2E)-hexacosenoyl-CoA [peroxisome] + H2O2 [peroxisome] | several | - | ACOX3 | -
HMR_3058No1: (No1) | (2E)-hexacosenoyl-CoA [peroxisome] + H2O [peroxisome] + 1.5288e-07 prot_P40939 [extracellular] + 1.5288e-07 prot_Q08426 [extracellular] + 1.5288e-07 prot_O75521 [extracellular] + 1.5288e-07 prot_P42126 [extracellular] => 3-hydroxyhexacosanoyl-CoA [peroxisome] | several | - | HADHA and EHHADH and ECI1 and ECI2 | -
HMR_3059No1: (No1) | 3-hydroxyhexacosanoyl-CoA [peroxisome] + NAD+ [peroxisome] + 1.5288e-07 prot_Q08426 [extracellular] + 1.5288e-07 prot_P09110 [extracellular] + 1.5288e-07 prot_P51659 [extracellular] => 3-oxohexacosanoyl-CoA [peroxisome] + H+ [peroxisome] + NADH [peroxisome] | several | - | ACAA1 and EHHADH and HSD17B4 | -
HMR_3057No2: (No2) | 12.8601 prot_Q15067 [extracellular] + pmet_HMR_3057 [peroxisome] => (2E)-hexacosenoyl-CoA [peroxisome] + H2O2 [peroxisome] | several | - | ACOX1 | -
arm_HMR_3062: (arm) | O2 + tetracosanoyl-CoA => pmet_HMR_3062 | peroxisome | - | ACOX3 or ACOX1 | -
HMR_3062No1: (No1) | 12.8601 prot_O15254 [extracellular] + pmet_HMR_3062 [peroxisome] => (2E)-tetracosenoyl-CoA [peroxisome] + H2O2 [peroxisome] | several | - | ACOX3 | -
HMR_3063No1: (No1) | (2E)-tetracosenoyl-CoA [peroxisome] + H2O [peroxisome] + 1.5288e-07 prot_P40939 [extracellular] + 1.5288e-07 prot_Q08426 [extracellular] + 1.5288e-07 prot_O75521 [extracellular] + 1.5288e-07 prot_P42126 [extracellular] => 3-hydroxytetracosanoyl-CoA [peroxisome] | several | - | HADHA and EHHADH and ECI1 and ECI2 | -
HMR_3064No1: (No1) | 3-hydroxytetracosanoyl-CoA [peroxisome] + NAD+ [peroxisome] + 1.5288e-07 prot_Q08426 [extracellular] + 1.5288e-07 prot_P09110 [extracellular] + 1.5288e-07 prot_P51659 [extracellular] => 3-oxotetracosanoyl-CoA [peroxisome] + H+ [peroxisome] + NADH [peroxisome] | several | - | ACAA1 and EHHADH and HSD17B4 | -
HMR_3062No2: (No2) | 12.8601 prot_Q15067 [extracellular] + pmet_HMR_3062 [peroxisome] => (2E)-tetracosenoyl-CoA [peroxisome] + H2O2 [peroxisome] | several | - | ACOX1 | -
arm_HMR_3066: (arm) | docosanoyl-CoA + O2 => pmet_HMR_3066 | peroxisome | - | ACOX3 or ACOX1 | -
HMR_3066No1: (No1) | 12.8601 prot_O15254 [extracellular] + pmet_HMR_3066 [peroxisome] => (2E)-docosenoyl-CoA [peroxisome] + H2O2 [peroxisome] | several | - | ACOX3 | -
HMR_3067No1: (No1) | (2E)-docosenoyl-CoA [peroxisome] + H2O [peroxisome] + 1.5288e-07 prot_P40939 [extracellular] + 1.5288e-07 prot_Q08426 [extracellular] + 1.5288e-07 prot_O75521 [extracellular] + 1.5288e-07 prot_P42126 [extracellular] => 3-hydroxydocosanoyl-CoA [peroxisome] | several | - | HADHA and EHHADH and ECI1 and ECI2 | -
HMR_3068No1: (No1) | 3-hydroxydocosanoyl-CoA [peroxisome] + NAD+ [peroxisome] + 1.5288e-07 prot_Q08426 [extracellular] + 1.5288e-07 prot_P09110 [extracellular] + 1.5288e-07 prot_P51659 [extracellular] => 3-oxodocosanoyl-CoA [peroxisome] + H+ [peroxisome] + NADH [peroxisome] | several | - | ACAA1 and EHHADH and HSD17B4 | -
HMR_3066No2: (No2) | 12.8601 prot_Q15067 [extracellular] + pmet_HMR_3066 [peroxisome] => (2E)-docosenoyl-CoA [peroxisome] + H2O2 [peroxisome] | several | - | ACOX1 | -
arm_HMR_3070: (arm) | eicosanoyl-CoA + O2 => pmet_HMR_3070 | peroxisome | - | ACOX3 or ACOX1 | -
HMR_3070No1: (No1) | 12.8601 prot_O15254 [extracellular] + pmet_HMR_3070 [peroxisome] => (2E)-eicosenoyl-CoA [peroxisome] + H2O2 [peroxisome] | several | - | ACOX3 | -
HMR_3071No1: (No1) | (2E)-eicosenoyl-CoA [peroxisome] + H2O [peroxisome] + 1.5288e-07 prot_P40939 [extracellular] + 1.5288e-07 prot_Q08426 [extracellular] + 1.5288e-07 prot_O75521 [extracellular] + 1.5288e-07 prot_P42126 [extracellular] => 3-hydroxyeicosanoyl-CoA [peroxisome] | several | - | HADHA and EHHADH and ECI1 and ECI2 | -
HMR_3072No1: (No1) | 3-hydroxyeicosanoyl-CoA [peroxisome] + NAD+ [peroxisome] + 1.5288e-07 prot_Q08426 [extracellular] + 1.5288e-07 prot_P09110 [extracellular] + 1.5288e-07 prot_P51659 [extracellular] => 3-oxoeicosanoyl-CoA [peroxisome] + H+ [peroxisome] + NADH [peroxisome] | several | - | ACAA1 and EHHADH and HSD17B4 | -
HMR_3070No2: (No2) | 12.8601 prot_Q15067 [extracellular] + pmet_HMR_3070 [peroxisome] => (2E)-eicosenoyl-CoA [peroxisome] + H2O2 [peroxisome] | several | - | ACOX1 | -
arm_HMR_3074: (arm) | O2 + stearoyl-CoA => pmet_HMR_3074 | peroxisome | - | ACOX3 or ACOX1 | -
HMR_3074No1: (No1) | 12.8601 prot_O15254 [extracellular] + pmet_HMR_3074 [peroxisome] => (2E)-octadecenoyl-CoA [peroxisome] + H2O2 [peroxisome] | several | - | ACOX3 | -
HMR_3075No1: (No1) | (2E)-octadecenoyl-CoA [peroxisome] + H2O [peroxisome] + 1.5288e-07 prot_P40939 [extracellular] + 1.5288e-07 prot_Q08426 [extracellular] + 1.5288e-07 prot_O75521 [extracellular] + 1.5288e-07 prot_P42126 [extracellular] => 3-hydroxyoctadecanoyl-CoA [peroxisome] | several | - | HADHA and EHHADH and ECI1 and ECI2 | -
HMR_3076No1: (No1) | 3-hydroxyoctadecanoyl-CoA [peroxisome] + NAD+ [peroxisome] + 1.5288e-07 prot_Q08426 [extracellular] + 1.5288e-07 prot_P09110 [extracellular] + 1.5288e-07 prot_P51659 [extracellular] => 3-oxooctadecanoyl-CoA [peroxisome] + H+ [peroxisome] + NADH [peroxisome] | several | - | ACAA1 and EHHADH and HSD17B4 | -
HMR_3074No2: (No2) | 12.8601 prot_Q15067 [extracellular] + pmet_HMR_3074 [peroxisome] => (2E)-octadecenoyl-CoA [peroxisome] + H2O2 [peroxisome] | several | - | ACOX1 | -
arm_HMR_3078: (arm) | O2 + palmitoyl-CoA => pmet_HMR_3078 | peroxisome | - | ACOX3 or ACOX1 | -
HMR_3078No1: (No1) | 3.5613e-06 prot_O15254 [extracellular] + pmet_HMR_3078 [peroxisome] => (2E)-hexadecenoyl-CoA [peroxisome] + H2O2 [peroxisome] | several | - | ACOX3 | -
HMR_3079No1: (No1) | (2E)-hexadecenoyl-CoA [peroxisome] + H2O [peroxisome] + 1.5288e-07 prot_P40939 [extracellular] + 1.5288e-07 prot_Q08426 [extracellular] + 1.5288e-07 prot_O75521 [extracellular] + 1.5288e-07 prot_P42126 [extracellular] => (S)-3-hydroxyhexadecanoyl-CoA [peroxisome] | several | - | HADHA and EHHADH and ECI1 and ECI2 | -
HMR_3080No1: (No1) | (S)-3-hydroxyhexadecanoyl-CoA [peroxisome] + NAD+ [peroxisome] + 1.5288e-07 prot_Q08426 [extracellular] + 1.5288e-07 prot_P09110 [extracellular] + 1.5288e-07 prot_P51659 [extracellular] => 3-oxopalmitoyl-CoA [peroxisome] + H+ [peroxisome] + NADH [peroxisome] | several | - | ACAA1 and EHHADH and HSD17B4 | -
HMR_3078No2: (No2) | 3.5613e-06 prot_Q15067 [extracellular] + pmet_HMR_3078 [peroxisome] => (2E)-hexadecenoyl-CoA [peroxisome] + H2O2 [peroxisome] | several | - | ACOX1 | -
arm_HMR_3082: (arm) | myristoyl-CoA + O2 => pmet_HMR_3082 | peroxisome | - | ACOX3 or ACOX1 | -
HMR_3082No1: (No1) | 12.8601 prot_O15254 [extracellular] + pmet_HMR_3082 [peroxisome] => (2E)-tetradecenoyl-CoA [peroxisome] + H2O2 [peroxisome] | several | - | ACOX3 | -
HMR_3083No1: (No1) | (2E)-tetradecenoyl-CoA [peroxisome] + H2O [peroxisome] + 1.5288e-07 prot_P40939 [extracellular] + 1.5288e-07 prot_Q08426 [extracellular] + 1.5288e-07 prot_O75521 [extracellular] + 1.5288e-07 prot_P42126 [extracellular] => (S)-3-hydroxytetradecanoyl-CoA [peroxisome] | several | - | HADHA and EHHADH and ECI1 and ECI2 | -
HMR_3084No1: (No1) | (S)-3-hydroxytetradecanoyl-CoA [peroxisome] + NAD+ [peroxisome] + 1.5288e-07 prot_Q08426 [extracellular] + 1.5288e-07 prot_P09110 [extracellular] + 1.5288e-07 prot_P51659 [extracellular] => 3-oxotetradecanoyl-CoA [peroxisome] + H+ [peroxisome] + NADH [peroxisome] | several | - | ACAA1 and EHHADH and HSD17B4 | -
HMR_3082No2: (No2) | 12.8601 prot_Q15067 [extracellular] + pmet_HMR_3082 [peroxisome] => (2E)-tetradecenoyl-CoA [peroxisome] + H2O2 [peroxisome] | several | - | ACOX1 | -
arm_HMR_3086: (arm) | lauroyl-CoA + O2 => pmet_HMR_3086 | peroxisome | - | ACOX3 or ACOX1 | -
HMR_3086No1: (No1) | 12.8601 prot_O15254 [extracellular] + pmet_HMR_3086 [peroxisome] => (2E)-dodecenoyl-CoA [peroxisome] + H2O2 [peroxisome] | several | - | ACOX3 | -
HMR_3087No1: (No1) | (2E)-dodecenoyl-CoA [peroxisome] + H2O [peroxisome] + 1.5288e-07 prot_P40939 [extracellular] + 1.5288e-07 prot_Q08426 [extracellular] + 1.5288e-07 prot_O75521 [extracellular] + 1.5288e-07 prot_P42126 [extracellular] => (S)-3-hydroxydodecanoyl-CoA [peroxisome] | several | - | HADHA and EHHADH and ECI1 and ECI2 | -
HMR_3088No1: (No1) | (S)-3-hydroxydodecanoyl-CoA [peroxisome] + NAD+ [peroxisome] + 1.5288e-07 prot_Q08426 [extracellular] + 1.5288e-07 prot_P09110 [extracellular] + 1.5288e-07 prot_P51659 [extracellular] => 3-oxododecanoyl-CoA [peroxisome] + H+ [peroxisome] + NADH [peroxisome] | several | - | ACAA1 and EHHADH and HSD17B4 | -
HMR_3086No2: (No2) | 12.8601 prot_Q15067 [extracellular] + pmet_HMR_3086 [peroxisome] => (2E)-dodecenoyl-CoA [peroxisome] + H2O2 [peroxisome] | several | - | ACOX1 | -
arm_HMR_3090: (arm) | decanoyl-CoA + O2 => pmet_HMR_3090 | peroxisome | - | ACOX3 or ACOX1 | -
HMR_3090No1: (No1) | 0.00018155 prot_O15254 [extracellular] + pmet_HMR_3090 [peroxisome] => (2E)-decenoyl-CoA [peroxisome] + H2O2 [peroxisome] | several | - | ACOX3 | -
HMR_3091No1: (No1) | (2E)-decenoyl-CoA [peroxisome] + H2O [peroxisome] + 1.5288e-07 prot_P40939 [extracellular] + 1.5288e-07 prot_Q08426 [extracellular] + 1.5288e-07 prot_O75521 [extracellular] + 1.5288e-07 prot_P42126 [extracellular] => (S)-hydroxydecanoyl-CoA [peroxisome] | several | - | HADHA and EHHADH and ECI1 and ECI2 | -
HMR_3092No1: (No1) | (S)-hydroxydecanoyl-CoA [peroxisome] + NAD+ [peroxisome] + 1.5288e-07 prot_Q08426 [extracellular] + 1.5288e-07 prot_P09110 [extracellular] + 1.5288e-07 prot_P51659 [extracellular] => 3-oxodecanoyl-CoA [peroxisome] + H+ [peroxisome] + NADH [peroxisome] | several | - | ACAA1 and EHHADH and HSD17B4 | -
HMR_3090No2: (No2) | 0.00018155 prot_Q15067 [extracellular] + pmet_HMR_3090 [peroxisome] => (2E)-decenoyl-CoA [peroxisome] + H2O2 [peroxisome] | several | - | ACOX1 | -
arm_HMR_3094: (arm) | O2 + octanoyl-CoA => pmet_HMR_3094 | peroxisome | - | ACOX3 or ACOX1 | -
HMR_3094No1: (No1) | 8.0051e-05 prot_O15254 [extracellular] + pmet_HMR_3094 [peroxisome] => (2E)-octenoyl-CoA [peroxisome] + H2O2 [peroxisome] | several | - | ACOX3 | -
HMR_3095No1: (No1) | (2E)-octenoyl-CoA [peroxisome] + H2O [peroxisome] + 1.5288e-07 prot_P40939 [extracellular] + 1.5288e-07 prot_Q08426 [extracellular] + 1.5288e-07 prot_O75521 [extracellular] + 1.5288e-07 prot_P42126 [extracellular] => (S)-hydroxyoctanoyl-CoA [peroxisome] | several | - | HADHA and EHHADH and ECI1 and ECI2 | -
HMR_3096No1: (No1) | (S)-hydroxyoctanoyl-CoA [peroxisome] + NAD+ [peroxisome] + 1.5288e-07 prot_Q08426 [extracellular] + 1.5288e-07 prot_P09110 [extracellular] + 1.5288e-07 prot_P51659 [extracellular] => 3-oxooctanoyl-CoA [peroxisome] + H+ [peroxisome] + NADH [peroxisome] | several | - | ACAA1 and EHHADH and HSD17B4 | -
HMR_3094No2: (No2) | 8.0051e-05 prot_Q15067 [extracellular] + pmet_HMR_3094 [peroxisome] => (2E)-octenoyl-CoA [peroxisome] + H2O2 [peroxisome] | several | - | ACOX1 | -
arm_HMR_3098: (arm) | hexanoyl-CoA + O2 => pmet_HMR_3098 | peroxisome | - | ACOX3 or ACOX1 | -
HMR_3098No1: (No1) | 0.0031211 prot_O15254 [extracellular] + pmet_HMR_3098 [peroxisome] => (2E)-hexenoyl-CoA [peroxisome] + H2O2 [peroxisome] | several | - | ACOX3 | -
HMR_3099No1: (No1) | (2E)-hexenoyl-CoA [peroxisome] + H2O [peroxisome] + 1.5288e-07 prot_P40939 [extracellular] + 1.5288e-07 prot_Q08426 [extracellular] + 1.5288e-07 prot_O75521 [extracellular] + 1.5288e-07 prot_P42126 [extracellular] => (S)-hydroxyhexanoyl-CoA [peroxisome] | several | - | HADHA and EHHADH and ECI1 and ECI2 | -
HMR_3100No1: (No1) | (S)-hydroxyhexanoyl-CoA [peroxisome] + NAD+ [peroxisome] + 1.5288e-07 prot_Q08426 [extracellular] + 1.5288e-07 prot_P09110 [extracellular] + 1.5288e-07 prot_P51659 [extracellular] => 3-oxohexanoyl-CoA [peroxisome] + H+ [peroxisome] + NADH [peroxisome] | several | - | ACAA1 and EHHADH and HSD17B4 | -
HMR_3098No2: (No2) | 0.0031211 prot_Q15067 [extracellular] + pmet_HMR_3098 [peroxisome] => (2E)-hexenoyl-CoA [peroxisome] + H2O2 [peroxisome] | several | - | ACOX1 | -
arm_HMR_3102: (arm) | butyryl-CoA + O2 => pmet_HMR_3102 | peroxisome | - | ACOX3 or ACOX1 | -
HMR_3102No1: (No1) | 0.0012346 prot_O15254 [extracellular] + pmet_HMR_3102 [peroxisome] => crotonyl-CoA [peroxisome] + H2O2 [peroxisome] | several | - | ACOX3 | -
HMR_3103No1: (No1) | crotonyl-CoA [peroxisome] + H2O [peroxisome] + 4.9017e-08 prot_P40939 [extracellular] + 4.9017e-08 prot_Q08426 [extracellular] + 4.9017e-08 prot_O75521 [extracellular] + 4.9017e-08 prot_P42126 [extracellular] => (S)-3-hydroxybutyryl-CoA [peroxisome] | several | - | HADHA and EHHADH and ECI1 and ECI2 | -
HMR_3104No1: (No1) | (S)-3-hydroxybutyryl-CoA [peroxisome] + NAD+ [peroxisome] + 1.5288e-07 prot_Q08426 [extracellular] + 1.5288e-07 prot_P09110 [extracellular] + 1.5288e-07 prot_P51659 [extracellular] => acetoacetyl-CoA [peroxisome] + H+ [peroxisome] + NADH [peroxisome] | several | - | ACAA1 and EHHADH and HSD17B4 | -
HMR_3102No2: (No2) | 0.0012346 prot_Q15067 [extracellular] + pmet_HMR_3102 [peroxisome] => crotonyl-CoA [peroxisome] + H2O2 [peroxisome] | several | - | ACOX1 | -

Genes: ACOX3, ACOX1, HADHA, EHHADH, ECI1, ECI2, ACAA1, HSD17B4